Methionine Metabolism in Peptoniphilus lacrimalis DSM 7455
Subsystem of EMBL GEMs Peptoniphilus lacrimalis DSM 7455, a genome-scale metabolic model of Peptoniphilus lacrimalis DSM 7455. It holds 4 reactions and 3 genes.
The model file names no subsystems; reactions are grouped by the subsystem or pathway that their identifiers have in BiGG, VMH, KEGG or MetaCyc, so a group may be only a fragment of its pathway.

- ATP + H2O + L-Methionine => S-Adenosyl-L-methionine + Phosphate + Diphosphate in the cytosol. Methionine adenosyltransferase (EC 2.5.1.6), encoded by WP_019034288.1.
- S-Adenosyl-L-methionine + Cytosine <=> S-Adenosyl-L-homocysteine + H+ + 5-Methylcytosine in the cytosol. Cytosine 5 methyltransferase (EC 2.1.1.37), encoded by WP_019034343.1.
- L-Cystathionine + H2O => L-Homocysteine + Ammonium + Pyruvate in the cytosol. Cystathionine b-lyase (EC 4.4.1.8), encoded by WP_019035228.1.
- L-Homocysteine + L-Serine => L-Cystathionine + H2O in the cytosol. Cystathionine beta synthase (EC 4.2.1.22), no gene assigned.

Genes: WP_019035228.1, WP_019034343.1, WP_019034288.1